AGORA2 Streptococcus pneumoniae GA41688: Pentose and glucuronate interconversions
Organism: Streptococcus pneumoniae GA41688
6 reactions and 4 genes.

- L-arabinitol + NADP+ <=> L-arabinose + H+ + NADPH in the cytosol. L-arabinitol:NADP oxidoreductase (EC 1.1.1.21), encoded by SPAR74_RS10270.
- L-arabinose <=> L-Ribulose in the cytosol. L-arabinose isomerase (EC 5.3.1.4), no gene assigned.
- 2-Dehydro-3-deoxy-D-gluconate + ATP => 2-Dehydro-3-deoxy-D-gluconate 6-phosphate + ADP + H+ in the cytosol. 2-dehydro-3-deoxygluconokinase (EC 2.7.1.178, 2.7.1.45), encoded by SPAR74_RS04845.
- L-Ribulose 5-phosphate <=> L-Xylulose 5-phosphate in the cytosol. L-ribulose-5-phosphate 3-epimerase (EC 5.1.3.22, 5.-.-.-), encoded by 760815.3.1932_38.peg.
- L-Ribulose 5-phosphate <=> D-xylulose 5-phosphate(2-) in the cytosol. L-ribulose-phosphate 4-epimerase (EC 5.1.3.4), encoded by SPAR74_RS13055.
- aldehydo-D-xylose <=> D-xylulose in the cytosol. xylose isomerase (EC 5.3.1.5), no gene assigned.

Genes: SPAR74_RS10270, SPAR74_RS04845, 760815.3.1932_38.peg, SPAR74_RS13055